Pathway: Valine, leucine and isoleucine degradation - Cupriavidus sp. EM10
KEGG pathway cupe00280
Organism: Cupriavidus sp. EM10 (Prokaryotes > Bacteria > Betaproteobacteria > Cupriavidus)
The steps and any description are KEGG's general ones. This genome's genes are matched to them by orthology.
Only part of this genome's gene assignments is listed here.
Class: Metabolism > Amino acid metabolism

Reactions:
- 4-Methyl-2-oxopentanoate + Thiamin diphosphate => 3-Methyl-1-hydroxybutyl-ThPP. 4-Methyl-2-oxopentanoate + Thiamin diphosphate <=> 3-Methyl-1-hydroxybutyl-ThPP + CO2 (R07601, EC 1.2.4.4). Catalysed by 2-oxoisovalerate dehydrogenase E1 component subunit alpha: pdhA (KLP38_26335).
- 3-Methyl-1-hydroxybutyl-ThPP + Enzyme N6-(lipoyl)lysine <=> [Dihydrolipoyllysine-residue (2-methylpropanoyl)transferase] S-(3-methylbutanoyl)dihydrolipoyllysine + Thiamin diphosphate (R07602, EC 1.2.4.4). Catalysed by 2-oxoisovalerate dehydrogenase E1 component subunit alpha: pdhA.
- [Dihydrolipoyllysine-residue (2-methylpropanoyl)transferase] S-(3-methylbutanoyl)dihydrolipoyllysine => 3-Methylbutanoyl-CoA + Enzyme N6-(dihydrolipoyl)lysine. 3-Methylbutanoyl-CoA + Enzyme N6-(dihydrolipoyl)lysine <=> CoA + [Dihydrolipoyllysine-residue (2-methylpropanoyl)transferase] S-(3-methylbutanoyl)dihydrolipoyllysine (R04097, EC 2.3.1.168). Catalysed by 2-oxoisovalerate dehydrogenase E2 component (dihydrolipoyl transacylase): KLP38_26325.
- 3-Methylglutaconyl-CoA <=> (S)-3-Hydroxy-3-methylglutaryl-CoA. (S)-3-Hydroxy-3-methylglutaryl-CoA <=> 3-Methylglutaconyl-CoA + H2O (R02085, EC 4.2.1.18). Catalysed by methylglutaconyl-CoA hydratase: KLP38_00660.
- (S)-3-Hydroxy-3-methylglutaryl-CoA => Acetoacetate. (S)-3-Hydroxy-3-methylglutaryl-CoA <=> Acetyl-CoA + Acetoacetate (R01360, EC 4.1.3.4). Catalysed by hydroxymethylglutaryl-CoA lyase: KLP38_00695, KLP38_10320, KLP38_18880.
- 3-Methyl-2-oxobutanoic acid + Thiamin diphosphate => 2-Methyl-1-hydroxypropyl-ThPP. 3-Methyl-2-oxobutanoic acid + Thiamin diphosphate <=> 2-Methyl-1-hydroxypropyl-ThPP + CO2 (R07599, EC 1.2.4.4). Catalysed by 2-oxoisovalerate dehydrogenase E1 component subunit alpha: pdhA.
- 2-Methyl-1-hydroxypropyl-ThPP + Enzyme N6-(lipoyl)lysine <=> [Dihydrolipoyllysine-residue (2-methylpropanoyl)transferase] S-(2-methylpropanoyl)dihydrolipoyllysine + Thiamin diphosphate (R07600, EC 1.2.4.4). Catalysed by 2-oxoisovalerate dehydrogenase E1 component subunit alpha: pdhA.
- (S)-3-Methyl-2-oxopentanoic acid + Thiamin diphosphate => 2-Methyl-1-hydroxybutyl-ThPP. (S)-3-Methyl-2-oxopentanoic acid + Thiamin diphosphate <=> 2-Methyl-1-hydroxybutyl-ThPP + CO2 (R07603, EC 1.2.4.4). Catalysed by 2-oxoisovalerate dehydrogenase E1 component subunit alpha: pdhA.
- Enzyme N6-(lipoyl)lysine + 2-Methyl-1-hydroxybutyl-ThPP => [Dihydrolipoyllysine-residue (2-methylpropanoyl)transferase] S-(2-methylbutanoyl)dihydrolipoyllysine + Thiamin diphosphate. 2-Methyl-1-hydroxybutyl-ThPP + Enzyme N6-(lipoyl)lysine <=> [Dihydrolipoyllysine-residue (2-methylpropanoyl)transferase] S-(2-methylbutanoyl)dihydrolipoyllysine + Thiamin diphosphate (R07604, EC 1.2.4.4). Catalysed by 2-oxoisovalerate dehydrogenase E1 component subunit alpha: pdhA.
- [Dihydrolipoyllysine-residue (2-methylpropanoyl)transferase] S-(2-methylbutanoyl)dihydrolipoyllysine => (S)-2-Methylbutanoyl-CoA + Enzyme N6-(dihydrolipoyl)lysine. (S)-2-Methylbutanoyl-CoA + Enzyme N6-(dihydrolipoyl)lysine <=> CoA + [Dihydrolipoyllysine-residue (2-methylpropanoyl)transferase] S-(2-methylbutanoyl)dihydrolipoyllysine (R03174, EC 2.3.1.168). Catalysed by 2-oxoisovalerate dehydrogenase E2 component (dihydrolipoyl transacylase): KLP38_26325.
- Acetyl-CoA <=> Acetoacetyl-CoA. 2 Acetyl-CoA <=> CoA + Acetoacetyl-CoA (R00238, EC 2.3.1.9). Catalysed by acetyl-CoA C-acetyltransferase: KLP38_00620, KLP38_19885.
- [Dihydrolipoyllysine-residue (2-methylpropanoyl)transferase] S-(2-methylpropanoyl)dihydrolipoyllysine => 2-Methylpropanoyl-CoA + Enzyme N6-(dihydrolipoyl)lysine. 2-Methylpropanoyl-CoA + Enzyme N6-(dihydrolipoyl)lysine <=> CoA + [Dihydrolipoyllysine-residue (2-methylpropanoyl)transferase] S-(2-methylpropanoyl)dihydrolipoyllysine (R02662, EC 2.3.1.168). Catalysed by 2-oxoisovalerate dehydrogenase E2 component (dihydrolipoyl transacylase): KLP38_26325.
- (S)-Methylmalonate semialdehyde => Methylmalonate. (S)-Methylmalonate semialdehyde + NAD+ + H2O <=> Methylmalonate + NADH + H+ (R03869, EC 1.2.1.3). Catalysed by aldehyde dehydrogenase (NAD+): KLP38_08310.
